Pathway: Pyruvate metabolism - Bartonella quintana Toulouse
KEGG pathway bqu00620
Organism: Bartonella quintana Toulouse (Prokaryotes > Bacteria > Alphaproteobacteria > Bartonella)
Genes are placed on KEGG's reference pathway by orthology. The organism may not use every step.
Class: Metabolism > Carbohydrate metabolism

Pyruvate oxidation, pyruvate => acetyl-CoA (module M00307, complete in this genome):
Step 1: Pyruvate + Thiamin diphosphate => 2-(alpha-Hydroxyethyl)thiamine diphosphate. Pyruvate + Thiamin diphosphate <=> 2-(alpha-Hydroxyethyl)thiamine diphosphate + CO2 (R00014, EC 1.2.4.1). Catalysed by pyruvate dehydrogenase E1 component subunit alpha: pdhA (BQ04910); pyruvate dehydrogenase E1 component subunit beta: pdhB (BQ04920).
Step 2: 2-(alpha-Hydroxyethyl)thiamine diphosphate + Enzyme N6-(lipoyl)lysine <=> [Dihydrolipoyllysine-residue acetyltransferase] S-acetyldihydrolipoyllysine + Thiamin diphosphate (R03270, EC 1.2.4.1). Catalysed by pyruvate dehydrogenase E1 component subunit alpha: pdhA; pyruvate dehydrogenase E1 component subunit beta: pdhB.
Step 3: [Dihydrolipoyllysine-residue acetyltransferase] S-acetyldihydrolipoyllysine <=> Acetyl-CoA + Enzyme N6-(dihydrolipoyl)lysine. Acetyl-CoA + Enzyme N6-(dihydrolipoyl)lysine <=> CoA + [Dihydrolipoyllysine-residue acetyltransferase] S-acetyldihydrolipoyllysine (R02569, EC 2.3.1.12). Catalysed by pyruvate dehydrogenase E2 component (dihydrolipoyllysine-residue acetyltransferase): pdhC (BQ04930).
Alternative to steps 1-3: Pyruvate => Acetyl-CoA. Pyruvate + CoA + NAD+ <=> Acetyl-CoA + CO2 + NADH + H+ (R00209, EC 1.2.1.104). Catalysed by pyruvate dehydrogenase E1 component subunit alpha: pdhA; pyruvate dehydrogenase E1 component subunit beta: pdhB; dihydrolipoyl dehydrogenase: pdhD1 (BQ13400), pdhD2 (BQ04940); pyruvate dehydrogenase E2 component (dihydrolipoyllysine-residue acetyltransferase): pdhC.
Step 4: Enzyme N6-(dihydrolipoyl)lysine <=> Enzyme N6-(lipoyl)lysine. Enzyme N6-(dihydrolipoyl)lysine + NAD+ <=> Enzyme N6-(lipoyl)lysine + NADH + H+ (R07618, EC 1.8.1.4). Catalysed by dihydrolipoyl dehydrogenase: pdhD1, pdhD2.

CAM (Crassulacean acid metabolism), light (module M00169, complete in this genome):
Step 1: (S)-Malate <=> Pyruvate + CO2. (S)-Malate + NADP+ <=> Pyruvate + CO2 + NADPH + H+ (R00216, EC 1.1.1.40). Catalysed by malate dehydrogenase (oxaloacetate-decarboxylating)(NADP+): maeB (BQ00940), BQ05320.
Step 2: Pyruvate <=> Phosphoenolpyruvate. ATP + Pyruvate + Orthophosphate <=> AMP + Phosphoenolpyruvate + Diphosphate (R00206, EC 2.7.9.1). Catalysed by pyruvate, orthophosphate dikinase: ppdK (BQ03760).

Further reactions:
Oxaloacetate <=> (S)-Malate. (S)-Malate + NAD+ <=> Oxaloacetate + NADH + H+ (R00342, EC 1.1.1.37). Catalysed by malate dehydrogenase: mdh (BQ13450).
Acetate <=> Acetyl adenylate. ATP + Acetate <=> Diphosphate + Acetyl adenylate (R00316, EC 6.2.1.1). Catalysed by acetyl-CoA synthetase: acs (BQ12330).
Acetyl adenylate <=> Acetyl-CoA. Acetyl adenylate + CoA <=> AMP + Acetyl-CoA (R00236, EC 6.2.1.1). Catalysed by acetyl-CoA synthetase: acs.
Acetyl-CoA => Malonyl-CoA. ATP + Acetyl-CoA + HCO3- <=> ADP + Orthophosphate + Malonyl-CoA (R00742, EC 6.4.1.2). Catalysed by acetyl-CoA carboxylase, biotin carboxylase subunit: accC (BQ06530); acetyl-CoA carboxylase carboxyl transferase subunit alpha: accA (BQ13250); acetyl-CoA carboxylase carboxyl transferase subunit beta: accD (BQ00320); acetyl-CoA carboxylase biotin carboxyl carrier protein: accB (BQ06520).
(S)-Malate <=> Fumarate. (S)-Malate <=> Fumarate + H2O (R01082, EC 4.2.1.2). Catalysed by fumarate hydratase, class II: fumC (BQ10770).
(S)-Lactate => Pyruvate. (S)-Lactate + 2 Ferricytochrome c <=> Pyruvate + 2 Ferrocytochrome c + 2 H+ (R00196, EC 1.1.2.3). Catalysed by L-lactate dehydrogenase (cytochrome): lldD (BQ02590).
Acetaldehyde <=> Acetate. Acetaldehyde + NAD+ + H2O <=> Acetate + NADH + H+ (R00710, EC 1.2.1.3). Catalysed by aldehyde dehydrogenase (NAD+): aldA (BQ02840).
Ethanol <=> Acetaldehyde. Ethanol + NAD+ <=> Acetaldehyde + NADH + H+ (R00754, EC 1.1.1.1). Catalysed by alcohol dehydrogenase: adh (BQ05280).
(R)-S-Lactoylglutathione => (R)-Lactate. (R)-S-Lactoylglutathione + H2O <=> Glutathione + (R)-Lactate (R01736, EC 3.1.2.6). Catalysed by hydroxyacylglutathione hydrolase: gloB (BQ13520), BQ03400.

Modules complete in this genome:
Pyruvate oxidation, pyruvate => acetyl-CoA (M00307)
CAM (Crassulacean acid metabolism), light (M00169)
